397_or_mb1_mdr_rdr_dp_mb2_lib_bz_fix (JorgeAEP/JorgeEspejel_MasterThesis): Citric Acid Cycle
Organism: an organism or community that the file does not name
12 reactions and 19 genes.
The model file names no subsystems; reactions are grouped by the subsystem or pathway that their identifiers have in BiGG, VMH, KEGG or MetaCyc, so a group may be only a fragment of its pathway.

reaction | equation | compartment | EC | gene rule | PMID
Oxoglutarate dehydrogenase (dihydrolipoamide S-succinyltransferase) | CoA + S Succinyldihydrolipoamide => Dihydrolipoamide + Succinyl-CoA | cytosol | 2.3.1.61 | - | -
Succinyl-CoA synthetase (ADP-forming) | ATP + CoA + Succinate <=> ADP + Phosphate + Succinyl-CoA | cytosol | 6.2.1.5 | NHOLFE_05271 and NHOLFE_05272 | -
Fumarate reductase | 2-Demethylmenaquinol 8 + Fumarate => 2-Demethylmenaquinone 8 + Succinate | cytosol | 1.3.99.1 | - | -
Fumarase | Fumarate + H2O <=> L-Malate | cytosol | 4.2.1.2 | NHOLFE_02150 or NHOLFE_02547 or NHOLFE_06061 | -
Malate dehydrogenase (ubiquinone 8 as acceptor) | L-Malate + Ubiquinone-8 => Oxaloacetate + Ubiquinol-8 | cytosol | - | NHOLFE_01837 or NHOLFE_03142 | -
Citrate synthase | Acetyl-CoA + H2O + Oxaloacetate => Citrate + CoA + H+ | cytosol | 2.3.3.1, 2.3.3.16, 2.3.3.3 | NHOLFE_03813 or NHOLFE_05280 | -
Aconitate hydratase | Citrate <=> Isocitrate | cytosol | 4.2.1.3 | NHOLFE_03875 | -
Aconitase (half-reaction B, Isocitrate hydro-lyase) | Cis-Aconitate + H2O <=> Isocitrate | cytosol | 4.2.1.3 | NHOLFE_03875 or NHOLFE_04475 or NHOLFE_05019 | -
Isocitrate dehydrogenase (NADP) | Isocitrate + NADP+ <=> 2-Oxoglutarate + CO2 + NADPH | cytosol | 1.1.1.42 | NHOLFE_01489 or NHOLFE_03116 or NHOLFE_03117 | -
2-Oxogluterate dehydrogenase | 2-Oxoglutarate + CoA + NAD+ => CO2 + NADH + Succinyl-CoA | cytosol | 1.2.1.52, 1.2.4.2, 1.8.1.4, 2.3.1.61 | NHOLFE_05273 and NHOLFE_05274 and NHOLFE_05275 | -
Aconitase (half-reaction A, Citrate hydro-lyase) | Citrate <=> Cis-Aconitate + H2O | cytosol | 4.2.1.3 | NHOLFE_03875 or NHOLFE_04475 or NHOLFE_05019 | -
Citrate lyase | Citrate => Acetate + Oxaloacetate | cytosol | 4.1.3.6 | NHOLFE_04459 | -